Folate metabolism in Salmonella enterica subsp enterica serovar Agona str 21 H 10
Subsystem of AGORA2 Salmonella enterica subsp enterica serovar Agona str 21 H 10, a genome-scale metabolic model of Salmonella enterica subsp enterica serovar Agona str 21 H 10, version 2.01. It holds 28 reactions and 29 genes.

1. 4-amino-4-deoxychorismate synthase (ADCS), EC 2.6.1.85
   chorismate + L-glutamine => 4-amino-4-deoxychorismate + L-glutamate  (cytosol)
   Genes: 1265650.3.1098_21.peg or 1265650.3.1570_22.peg
   MetaNetX MNXR30623

2. 4-aminobenzoate synthase (ADCL), EC 4.1.3.38
   4-amino-4-deoxychorismate => 4-Aminobenzoate + proton + Pyruvate  (cytosol)
   Genes: 1265650.3.3033.peg
   MetaNetX MNXR467

3. dihydropteroate synthase (DHPS), EC 2.5.1.15
   2-Amino-4-hydroxy-6-hydroxymethyl-7,8-dihydropteridine + 4-Aminobenzoate => Dihydropteroate + Water  (cytosol)
   Genes: (WP_000764711.1 or SA21_RS11495) or WP_000445179.1
   MetaNetX MNXR1587

4. dihydrofolate synthase (DHFS), EC 6.3.2.12
   ATP + Dihydropteroate + L-glutamate => ADP + 7,8-Dihydrofolate + proton + hydrogenphosphate  (cytosol)
   Genes: 1265650.3.3430_11_19.peg
   MetaNetX MNXR32670

5. dihydrofolate reductase (DHFOR2), EC 1.5.1.3
   7,8-Dihydrofolate + Nicotinamide adenine dinucleotide phosphate <=> Folate + Nicotinamide adenine dinucleotide phosphate - reduced  (cytosol)
   Genes: WP_000624379.1 or SA21_RS08995
   MetaNetX MNXR2269

6. Dihydrofolate Reductase (DHFR), EC 1.5.1.3
   7,8-Dihydrofolate + proton + Nicotinamide adenine dinucleotide phosphate - reduced <=> Nicotinamide adenine dinucleotide phosphate + 5,6,7,8-Tetrahydrofolate  (cytosol)
   Genes: 1265650.3.457_12.peg
   Rhea 15012; KEGG R00939; MetaNetX MNXR97401

7. 5-Formyltetrahydrofolate:L-glutamate N-formiminotransferase (5MTHFGLUNFT)
   5-formyltetrahydrofolate(2-) + L-glutamate <=> proton + N-Formyl-L-glutamate + 5,6,7,8-Tetrahydrofolate  (cytosol)
   Genes: SA21_RS27010 or WP_001285165.1

8. TetrahydrofolateL-glutamate gamma-ligase (ADP-forming) (FPGS_tm), EC 6.3.2.17
   ATP + L-glutamate + 5,6,7,8-Tetrahydrofolate => ADP + proton + hydrogenphosphate + Tetrahydrofolyl-[Glu](2)  (cytosol)
   Genes: 1265650.3.3430_11_19.peg
   MetaNetX MNXR82872

9. Glutamate formiminotransferase (EC 2.1.2.5) @ Glutamate formyltransferase (GLUFORT)
   5-Formiminotetrahydrofolate + L-glutamate <=> N-Formimidoyl-L-glutamate + proton + 5,6,7,8-Tetrahydrofolate  (cytosol)
   Genes: SA21_RS27010 or WP_001285165.1
   MetaNetX MNXR32839

10. Glycine Cleavage System (GLYCL), EC 2.1.2.10
   Glycine + Nicotinamide adenine dinucleotide + 5,6,7,8-Tetrahydrofolate => Carbon dioxide + 5,10-Methylenetetrahydrofolate + Nicotinamide adenine dinucleotide - reduced + Ammonium  (cytosol)
   Genes: WP_000972961.1 or (WP_001028589.1 or SA21_RS19285)
   MetaNetX MNXR83036

11. methylenetetrahydrofolate reductase NADPH2 (METFR), EC 1.5.1.20
   5-Methyltetrahydrofolate + Nicotinamide adenine dinucleotide phosphate <=> 2 proton + 5,10-Methylenetetrahydrofolate + Nicotinamide adenine dinucleotide phosphate - reduced  (cytosol)
   Genes: WP_000007508.1 or SA21_RS22940
   MetaNetX MNXR3645

12. Methylenetetrahydrofolate Dehydrogenase (NADP) (MTHFD), EC 1.5.1.5
   5,10-Methylenetetrahydrofolate + Nicotinamide adenine dinucleotide phosphate <=> 5,10-Methenyltetrahydrofolate + Nicotinamide adenine dinucleotide phosphate - reduced  (cytosol)
   Genes: SA21_RS16840 and SA21_RS16840
   Rhea 22815; KEGG R01220; MetaNetX MNXR101749

13. aminomethyltransferase (FOMETR)
   5-formyltetrahydrofolate(2-) + proton <=> Water + 5,10-Methenyltetrahydrofolate  (cytosol)
   Genes: WP_001028589.1 or SA21_RS19285
   MetaNetX MNXR2272

14. Methenyltetrahydrofolate Cyclohydrolase (MTHFC), EC 3.5.4.9
   Water + 5,10-Methenyltetrahydrofolate <=> 10-Formyltetrahydrofolate + proton  (cytosol)
   Genes: SA21_RS16840 and SA21_RS16840
   Rhea 23703; KEGG R01655; MetaNetX MNXR101748

15. Folylpolyglutamate Synthetase (10Fthf) (FPGS7), EC 6.3.2.17
   10-Formyltetrahydrofolate + ATP + 4 L-glutamate => 10-formyltetrahydrofolate-[Glu](5) + ADP + 3 Water + proton + hydrogenphosphate  (cytosol)
   Genes: SA21_RS22270 and SA21_RS22270
   MetaNetX MNXR81305

16. formyltetrahydrofolate deformylase (FTHFD), EC 3.5.1.10
   10-Formyltetrahydrofolate + Water => Formate + proton + 5,6,7,8-Tetrahydrofolate  (cytosol)
   Genes: WP_001191152.1 or SA21_RS19165
   MetaNetX MNXR2317

17. rxn03005 (THFHL)
   N2-Formyl-N1-(5-phospho-D-ribosyl)glycinamide + 2 proton + 5,6,7,8-Tetrahydrofolate <=> N1-(5-Phospho-D-ribosyl)glycinamide + Water + 5,10-Methenyltetrahydrofolate  (cytosol)
   Genes: SA21_RS19285 or WP_001028589.1

18. dihydropteroate synthase (FOLD3), EC 2.5.1.15
   2-Amino-4-hydroxy-6-hydroxymethyl-7,8-dihydropteridine diphosphate + 4-Aminobenzoate => Dihydropteroate + Diphosphate  (cytosol)
   Genes: 1265650.3.1013.peg
   MetaNetX MNXR69004

19. Meso-diaminopimelate D-dehydrogenase (DAPMDH), EC 1.4.1.16
   meso-2,6-Diaminoheptanedioate + Water + Nicotinamide adenine dinucleotide phosphate <=> proton + L-2-Amino-6-oxopimelate + Nicotinamide adenine dinucleotide phosphate - reduced + Ammonium  (cytosol)
   Genes: 1265650.3.211.peg
   MetaNetX MNXR93769

20. Dihydroneopterin triphosphate pyrophosphatase (DNTPPA), EC 3.6.1.-
   7,8-dihydroneopterin 3-triphosphate(4-) + Water => Dihydroneopterin monophosphate + proton + Diphosphate  (cytosol)
   MetaNetX MNXR1717

21. Dihydroneopterin monophosphate dephosphorylase (DNMPPA), EC 3.6.1.-
   Dihydroneopterin monophosphate + Water => Dihydroneopterin + hydrogenphosphate  (cytosol)
   MetaNetX MNXR1716

22. dihydroneopterin aldolase (DHNPA), EC 4.1.2.25
   Dihydroneopterin => 2-Amino-4-hydroxy-6-hydroxymethyl-7,8-dihydropteridine + glycolaldehyde  (cytosol)
   Genes: 1265650.3.4178_7.peg
   MetaNetX MNXR1567

23. 2-amino-4-hydroxy-6-hydroxymethyldihydropteridine diphosphokinase (HPPK), EC 2.7.6.3
   2-Amino-4-hydroxy-6-hydroxymethyl-7,8-dihydropteridine + ATP => 2-Amino-4-hydroxy-6-hydroxymethyl-7,8-dihydropteridine diphosphate + AMP + proton  (cytosol)
   Genes: 1265650.3.4096.peg
   MetaNetX MNXR55638

24. 5-Formethyltetrahydrofolate Cyclo-Ligase (FTHFCL), EC 6.3.3.2
   5-formyltetrahydrofolate(2-) + ATP => ADP + 5,10-Methenyltetrahydrofolate + hydrogenphosphate  (cytosol)
   Genes: (WP_006493293.1 or SA21_RS08175) or WP_001263741.1
   Rhea 10491; KEGG R02301; MetaNetX MNXR99668

25. GTP 7, 8-8, 9-Dihydrolase (r0120), EC 3.5.4.16
   GTP + Water => Formamidopyrimidine nucleoside triphosphate  (cytosol)
   Genes: SA21_RS21000
   MetaNetX MNXR2834

26. Formamidopyrimidine Nucleoside Triphosphate 7, 8-8, 9-Dihydrolase (r0775), EC 3.5.4.16
   Formamidopyrimidine nucleoside triphosphate + Water => 2,5-Diaminopyrimidine nucleoside triphosphate + Formate + proton  (cytosol)
   Genes: SA21_RS21000
   MetaNetX MNXR85297

27. GTP 7, 8-8, 9-Dihydrolase (r0777), EC 3.5.4.16
   2,5-Diaminopyrimidine nucleoside triphosphate => 2,5-Diamino-6-(5-triphosphoryl-3,4-trihydroxy-2-oxopentyl)- amino-4-oxopyrimidine  (cytosol)
   Genes: SA21_RS21000
   MetaNetX MNXR74388

28. 2-Amino-4-Hydroxy-6- (Erythro-1, 2, 3-Trihydroxypropyl) Dihydropteridine Triphosphate 7, 8-8, 9-Dihydrolase (r0708), EC 3.5.4.16
   7,8-dihydroneopterin 3-triphosphate(4-) + Water => 2,5-Diamino-6-(5-triphosphoryl-3,4-trihydroxy-2-oxopentyl)- amino-4-oxopyrimidine  (cytosol)
   Genes: SA21_RS21000
   MetaNetX MNXR74304